A KEGG organism pathway
Organism: Corynebacterium sp. ATCC 6931 (Prokaryotes > Bacteria > Actinomycetota > Corynebacterium)
Genes are placed on KEGG's reference pathway by orthology. The organism may not use every step.

## Reactions
Phosphatidate => CDP-diacylglycerol. CTP + Phosphatidate <=> Diphosphate + CDP-diacylglycerol (R01799, EC 2.7.7.41). Catalysed by phosphatidate cytidylyltransferase: DR71_2006.
1,2-Diacyl-sn-glycerol => Phosphatidate. ATP + 1,2-Diacyl-sn-glycerol <=> ADP + Phosphatidate (R02240, EC 2.7.1.107). Catalysed by diacylglycerol kinase (ATP): dagK (DR71_436).
Phosphatidylcholine => Choline phosphate + 1,2-Diacyl-sn-glycerol. Phosphatidylcholine + H2O <=> 1,2-Diacyl-sn-glycerol + Choline phosphate (R01312, EC 3.1.4.3). Catalysed by phospholipase C: DR71_1073.
sn-Glycero-3-phosphocholine => sn-Glycerol 3-phosphate + Choline. sn-Glycero-3-phosphocholine + H2O <=> Choline + sn-Glycerol 3-phosphate (R01030, EC 3.1.4.46). Catalysed by glycerophosphoryl diester phosphodiesterase: DR71_858.
sn-Glycerol 3-phosphate <=> Glycerone phosphate. sn-Glycerol 3-phosphate + NAD+ <=> Glycerone phosphate + NADH + H+ (R00842, EC 1.1.1.94). Catalysed by glycerol-3-phosphate dehydrogenase (NAD(P)+): DR71_1961.
1-Acyl-sn-glycerol 3-phosphate => Phosphatidate. Phosphatidate + CoA <=> 1-Acyl-sn-glycerol 3-phosphate + Acyl-CoA (R02241, EC 2.3.1.51). Catalysed by 1-acyl-sn-glycerol-3-phosphate acyltransferase: DR71_313.
sn-Glycerol 3-phosphate <=> Glycerone phosphate. sn-Glycerol 3-phosphate + NADP+ <=> Glycerone phosphate + NADPH + H+ (R00844, EC 1.1.1.94). Catalysed by glycerol-3-phosphate dehydrogenase (NAD(P)+): DR71_1961.
sn-Glycerol 3-phosphate <=> Glycerone phosphate. sn-Glycerol 3-phosphate + FAD <=> Glycerone phosphate + FADH2 (R00848, EC 1.1.5.3). Catalysed by glycerol-3-phosphate dehydrogenase: DR71_439, DR71_977.
Phosphatidylethanolamine => Ethanolamine phosphate + 1,2-Diacyl-sn-glycerol. Phosphatidylethanolamine + H2O <=> 1,2-Diacyl-sn-glycerol + Ethanolamine phosphate (R02052, EC 3.1.4.3). Catalysed by phospholipase C: DR71_1073.
sn-Glycero-3-phosphoethanolamine => Ethanolamine + sn-Glycerol 3-phosphate. sn-Glycero-3-phosphoethanolamine + H2O <=> Ethanolamine + sn-Glycerol 3-phosphate (R01470, EC 3.1.4.46). Catalysed by glycerophosphoryl diester phosphodiesterase: DR71_858.
CDP-diacylglycerol => Phosphatidylglycerophosphate. CDP-diacylglycerol + sn-Glycerol 3-phosphate <=> CMP + Phosphatidylglycerophosphate (R01801, EC 2.7.8.5). Catalysed by CDP-diacylglycerol---glycerol-3-phosphate 3-phosphatidyltransferase: pgsA (DR71_2051).
Phosphatidylglycerol => 1,2-Diacyl-sn-glycerol + 1,2-Diacyl-sn-glycerol. Phosphatidylglycerol + H2O <=> 1,2-Diacyl-sn-glycerol + sn-Glycerol 3-phosphate (R02027, EC 3.1.4.3). Catalysed by phospholipase C: DR71_1073.
Phosphatidylglycerol => Cardiolipin. 2 Phosphatidylglycerol <=> Cardiolipin + Glycerol (R07390, EC 2.7.8.-). Catalysed by cardiolipin synthase A/B: cls (DR71_43).
CDP-diacylglycerol => Phosphatidylcholine. CDP-diacylglycerol + Choline <=> CMP + Phosphatidylcholine (R05794, EC 2.7.8.24). Catalysed by phosphatidylcholine synthase: DR71_943.

This pathway is Glycerophospholipid metabolism - Corynebacterium sp. ATCC 6931.
KEGG pathway coa00564
Class: Metabolism > Lipid metabolism
